One subsystem of 997 (emmaatlls/git_repository_emma), a genome-scale metabolic model of an organism or community that the file does not name: 14 reactions and 22 genes.
The model file names no subsystems; reactions are grouped by the subsystem or pathway that their identifiers have in BiGG, VMH, KEGG or MetaCyc, so a group may be only a fragment of its pathway.

- 2-Oxoglutarate + L-Aspartate + O2 -> Erythro 3 HydroxyL aspartate + CO2 + Succinate in the cytosol. L Aspartate 3 hydroxylase, encoded by HOBPFJ_00452.
- L-2,4-Diaminobutanoate + Erythro 3 HydroxyL aspartate + L-Aspartate + Glycine + N5 hydroxyL ornithine + Ornithine + L-Serine + H+ -> Ferribactin Pputida KT2440 specific + 6 H2O in the cytosol. Ferribactin synthase  P putida specific, encoded by HOBPFJ_00449 and HOBPFJ_01495 and HOBPFJ_01497 and HOBPFJ_02044.
- Iron(III) chelated carboxymycobactin T (R=8 carbon, final carbon is carboxyl group) [extracellular space] + H+ [periplasm] -> Iron(III) chelated carboxymycobactin T (R=8 carbon, final carbon is carboxyl group) [periplasm] + H+ [cytosol]. Carboxymycobactin transport via ton system  extracellular, encoded by HOBPFJ_01775 and HOBPFJ_03668 and HOBPFJ_03669 and HOBPFJ_03670.
- ATP [cytosol] + Iron(III) chelated carboxymycobactin T (R=8 carbon, final carbon is carboxyl group) [periplasm] + H2O [cytosol] -> ADP [cytosol] + Iron(III) chelated carboxymycobactin T (R=8 carbon, final carbon is carboxyl group) [cytosol] + H+ [cytosol] + Phosphate [cytosol]. Carboxymycobactin transport via ABC system  periplasm, encoded by HOBPFJ_01882 and HOBPFJ_01883 and HOBPFJ_01884.
- FADH2 + 2 Iron(III) chelated carboxymycobactin T (R=8 carbon, final carbon is carboxyl group) -> 2 Carboxymycobactin T (R=8 carbon, final carbon is carboxyl group) + FAD + 2 Fe2+ + 4 H+ in the cytosol. Carboxymycobactin reductase  fadh, no gene assigned.
- Carboxymycobactin T (R=8 carbon, final carbon is carboxyl group) [cytosol] + H+ [periplasm] -> Carboxymycobactin T (R=8 carbon, final carbon is carboxyl group) [periplasm] + H+ [cytosol]. Carboxymycobactin secretion  to periplasm, no gene assigned.
- Carboxymycobactin T (R=8 carbon, final carbon is carboxyl group) [periplasm] + H+ [periplasm] -> Carboxymycobactin T (R=8 carbon, final carbon is carboxyl group) [extracellular space] + H+ [cytosol]. Carboxymycobactin secretion  to extracellular, no gene assigned.
- ATP [cytosol] + Fe(III)dicitrate [periplasm] + H2O [cytosol] -> ADP [cytosol] + Fe(III)dicitrate [cytosol] + H+ [cytosol] + Phosphate [cytosol]. Iron transport from ferric dicitrate via ABC system  periplasm, encoded by HOBPFJ_01882 and HOBPFJ_01883 and HOBPFJ_01884.
- 2 Fe(III)dicitrate + Reduced FMN -> 4 Citrate + 2 Fe2+ + FMN C17H19N4O9P + 2 H+ in the cytosol. Ferric dicitrate reductase  fmn, encoded by HOBPFJ_02987 or HOBPFJ_04971.
- NADH + O2 + Ornithine -> H2O + N5 hydroxyL ornithine + NAD+ in the cytosol. L ornithine 5 monooxygenase, encoded by HOBPFJ_01723.
- Ferribactin Pputida KT2440 specific -> Pyoverdine precursor I in the periplasm. Pyoverdine maduration I, encoded by HOBPFJ_01488 and HOBPFJ_01490 and HOBPFJ_01491.
- Pyoverdine precursor I -> Pyoverdine P putida specific in the periplasm. Pyoverdine maduration 2, encoded by HOBPFJ_01489.
- ATP [cytosol] + H2O [cytosol] + Pyoverdine P putida specific [periplasm] -> ADP [cytosol] + H+ [cytosol] + Phosphate [cytosol] + Pyoverdine P putida specific [extracellular space]. Pyoverdine export system, encoded by HOBPFJ_01725 and HOBPFJ_01726 and HOBPFJ_01727.
- Iron (Fe3+) + Pyoverdine P putida specific <-> Ferrypyoverdine P putida KT2440 specific in the extracellular space. Ferripyoverdine complex formation  P putida KT2440 specific, spontaneous (no gene).

Subsystem: Iron uptake and metabolism